Pathway: Microbial metabolism in diverse environments - Alteromonas ulvae (part 1 of 2)
KEGG pathway auv01120
Organism: Alteromonas ulvae (Prokaryotes > Bacteria > other Gammaproteobacteria > Alteromonas)
Derived from the reference map by orthology, which does not show that the pathway is active here.
Only part of this genome's gene assignments is listed here.
Class: Pathway map

[Pentose phosphate pathway (Pentose phosphate cycle) (module M00004, complete in this genome)]
1. beta-D-Glucose 6-phosphate <=> D-Glucono-1,5-lactone 6-phosphate. beta-D-Glucose 6-phosphate + NADP+ <=> D-Glucono-1,5-lactone 6-phosphate + NADPH + H+ (R02736, EC 1.1.1.363, 1.1.1.49). Catalysed by glucose-6-phosphate 1-dehydrogenase: zwf (ACOJR9_11665). Alternatively: beta-D-Glucose 6-phosphate + NAD+ <=> D-Glucono-1,5-lactone 6-phosphate + NADH + H+ (R10907, EC 1.1.1.363). Catalysed by glucose-6-phosphate 1-dehydrogenase: zwf.
2. D-Glucono-1,5-lactone 6-phosphate <=> 6-Phospho-D-gluconate. D-Glucono-1,5-lactone 6-phosphate + H2O <=> 6-Phospho-D-gluconate (R02035, EC 3.1.1.31). Catalysed by 6-phosphogluconolactonase: pgl (ACOJR9_11660).
3. 6-Phospho-D-gluconate <=> D-Ribulose 5-phosphate. 6-Phospho-D-gluconate + NADP+ <=> D-Ribulose 5-phosphate + CO2 + NADPH + H+ (R01528, EC 1.1.1.44). Catalysed by 6-phosphogluconate dehydrogenase: gndA (ACOJR9_11615). Alternatively: 6-Phospho-D-gluconate + NAD+ <=> D-Ribulose 5-phosphate + CO2 + NADH + H+ (R10221, EC 1.1.1.343). Catalysed by 6-phosphogluconate dehydrogenase: gndA.
4. D-Ribulose 5-phosphate <=> D-Xylulose 5-phosphate (R01529, EC 5.1.3.1). Catalysed by ribulose-phosphate 3-epimerase: rpe (ACOJR9_02030).
5. From the product of step 3: D-Ribulose 5-phosphate <=> D-Ribose 5-phosphate. D-Ribose 5-phosphate <=> D-Ribulose 5-phosphate (R01056, EC 5.3.1.6). Catalysed by ribose 5-phosphate isomerase A: rpiA (ACOJR9_14375).
6. D-Ribose 5-phosphate + D-Xylulose 5-phosphate <=> Sedoheptulose 7-phosphate + D-Glyceraldehyde 3-phosphate. Sedoheptulose 7-phosphate + D-Glyceraldehyde 3-phosphate <=> D-Ribose 5-phosphate + D-Xylulose 5-phosphate (R01641, EC 2.2.1.1). Catalysed by transketolase: tkt (ACOJR9_03920).
7. Sedoheptulose 7-phosphate + D-Glyceraldehyde 3-phosphate <=> D-Erythrose 4-phosphate + D-Fructose 6-phosphate (R08575, EC 2.2.1.2). Catalysed by transaldolase: tal (ACOJR9_14845).
8. D-Erythrose 4-phosphate + D-Xylulose 5-phosphate <=> D-Fructose 6-phosphate + D-Glyceraldehyde 3-phosphate. D-Fructose 6-phosphate + D-Glyceraldehyde 3-phosphate <=> D-Erythrose 4-phosphate + D-Xylulose 5-phosphate (R01067, EC 2.2.1.1). Catalysed by transketolase: tkt.
9. D-Fructose 6-phosphate <=> alpha-D-Glucose 6-phosphate. alpha-D-Glucose 6-phosphate <=> D-Fructose 6-phosphate (R13199, EC 5.3.1.9). Catalysed by glucose-6-phosphate isomerase: pgi (ACOJR9_14850).
10. alpha-D-Glucose 6-phosphate <=> beta-D-Glucose 6-phosphate (R02739, EC 5.1.3.15, 5.3.1.9). Catalysed by glucose-6-phosphate 1-epimerase: ACOJR9_11640; glucose-6-phosphate isomerase: pgi.

[Methylcitrate cycle (module M00982, complete in this genome)]
1. Oxaloacetate + Propanoyl-CoA <=> 2-Methylcitrate. 2-Methylcitrate + CoA <=> Propanoyl-CoA + Oxaloacetate + H2O (R00931, EC 2.3.3.5). Catalysed by 2-methylcitrate synthase: prpC (ACOJR9_15075).
2. 2-Methylcitrate <=> 2-Methyl-trans-aconitate. 2-Methylcitrate <=> 2-Methyl-trans-aconitate + H2O (R11263, EC 4.2.1.117). Catalysed by 2-methylcitrate dehydratase (2-methyl-trans-aconitate forming): acnD (ACOJR9_15080).
3. 2-Methyl-trans-aconitate <=> (Z)-But-2-ene-1,2,3-tricarboxylate (R11264, EC 5.3.3.-). Catalysed by 2-methylaconitate isomerase: prpF (ACOJR9_15085).
4. (Z)-But-2-ene-1,2,3-tricarboxylate <=> (2S,3R)-3-Hydroxybutane-1,2,3-tricarboxylate. (2S,3R)-3-Hydroxybutane-1,2,3-tricarboxylate <=> (Z)-But-2-ene-1,2,3-tricarboxylate + H2O (R04425, EC 4.2.1.99). Catalysed by aconitate hydratase 2 / 2-methylisocitrate dehydratase: ACOJR9_03560; aconitate hydratase A / 2-methylisocitrate dehydratase: acnA (ACOJR9_01765).
5. (2S,3R)-3-Hydroxybutane-1,2,3-tricarboxylate <=> Succinate. (2S,3R)-3-Hydroxybutane-1,2,3-tricarboxylate <=> Pyruvate + Succinate (R00409, EC 4.1.3.30). Catalysed by isocitrate/methylisocitrate lyase: ACOJR9_13365; methylisocitrate lyase: prpB (ACOJR9_15070).
6. Succinate <=> Fumarate. Quinone + Succinate <=> Hydroquinone + Fumarate (R02164, EC 1.3.5.1). Catalysed by succinate dehydrogenase flavoprotein subunit: sdhA (ACOJR9_09355); succinate dehydrogenase iron-sulfur subunit: ACOJR9_09360; succinate dehydrogenase membrane anchor subunit: sdhD (ACOJR9_09350).
7. Fumarate <=> (S)-Malate. (S)-Malate <=> Fumarate + H2O (R01082, EC 4.2.1.2). Catalysed by fumarate hydratase, class I: ACOJR9_09660; fumarate hydratase, class II: ACOJR9_15255.
8. (S)-Malate <=> Oxaloacetate. (S)-Malate + NAD+ <=> Oxaloacetate + NADH + H+ (R00342, EC 1.1.1.37). Catalysed by malate dehydrogenase: mdh (ACOJR9_16170).

[Entner-Doudoroff pathway, glucose-6P => glyceraldehyde-3P + pyruvate (module M00008, complete in this genome)]
1. beta-D-Glucose 6-phosphate <=> D-Glucono-1,5-lactone 6-phosphate. Reaction R02736 (zwf), as in step 1 of module M00004.
2. D-Glucono-1,5-lactone 6-phosphate <=> 6-Phospho-D-gluconate. Reaction R02035 (pgl), as in step 2 of module M00004.
3. 6-Phospho-D-gluconate <=> 2-Dehydro-3-deoxy-6-phospho-D-gluconate. 6-Phospho-D-gluconate <=> 2-Dehydro-3-deoxy-6-phospho-D-gluconate + H2O (R02036, EC 4.2.1.12). Catalysed by phosphogluconate dehydratase: edd (ACOJR9_11655).
4. 2-Dehydro-3-deoxy-6-phospho-D-gluconate <=> D-Glyceraldehyde 3-phosphate + Pyruvate (R05605, EC 4.1.2.14). Catalysed by 2-dehydro-3-deoxyphosphogluconate aldolase / (4S)-4-hydroxy-2-oxoglutarate aldolase: ACOJR9_11645.

[Assimilatory sulfate reduction, sulfate => H2S (module M00176, complete in this genome)]
1. Sulfate <=> Adenylyl sulfate. ATP + Sulfate <=> Diphosphate + Adenylyl sulfate (R00529, EC 2.7.7.4). Catalysed by sulfate adenylyltransferase subunit 1: cysN (ACOJR9_05915); sulfate adenylyltransferase subunit 2: cysD (ACOJR9_05930).
2. Adenylyl sulfate <=> 3'-Phosphoadenylyl sulfate. ATP + Adenylyl sulfate <=> ADP + 3'-Phosphoadenylyl sulfate (R00509, EC 2.7.1.25). Catalysed by adenylylsulfate kinase: cysC (ACOJR9_05925).
3. 3'-Phosphoadenylyl sulfate <=> Sulfite. Thioredoxin + 3'-Phosphoadenylyl sulfate <=> Thioredoxin disulfide + Sulfite + Adenosine 3',5'-bisphosphate (R02021, EC 1.8.4.8). Catalysed by phosphoadenosine phosphosulfate reductase: ACOJR9_15815.
4. Sulfite <=> Hydrogen sulfide. Hydrogen sulfide + 3 NADP+ + 3 H2O <=> Sulfite + 3 NADPH + 3 H+ (R00858, EC 1.8.1.2). Catalysed by sulfite reductase (NADPH) flavoprotein alpha-component: ACOJR9_15825; sulfite reductase (NADPH) hemoprotein beta-component: cysI (ACOJR9_15820).

[Phosphate acetyltransferase-acetate kinase pathway, acetyl-CoA => acetate (module M00579, complete in this genome)]
1. Acetyl-CoA <=> Acetyl phosphate. Acetyl-CoA + Orthophosphate <=> CoA + Acetyl phosphate (R00230, EC 2.3.1.8). Catalysed by phosphate acetyltransferase: pta (ACOJR9_07230).
2. Acetyl phosphate <=> Acetate. ATP + Acetate <=> ADP + Acetyl phosphate (R00315, EC 2.7.2.1). Catalysed by acetate kinase: ACOJR9_07225.

[Reductive pentose phosphate cycle (Calvin cycle) (module M00165, partly present)]
1. CO2 + D-Ribulose 1,5-bisphosphate <=> 3-Phospho-D-glycerate. Reaction R00024.
2. 3-Phospho-D-glycerate <=> 3-Phospho-D-glyceroyl phosphate. ATP + 3-Phospho-D-glycerate <=> ADP + 3-Phospho-D-glyceroyl phosphate (R01512, EC 2.7.2.3). Catalysed by phosphoglycerate kinase: ACOJR9_03930.
3. 3-Phospho-D-glyceroyl phosphate <=> D-Glyceraldehyde 3-phosphate. D-Glyceraldehyde 3-phosphate + Orthophosphate + NAD+ <=> 3-Phospho-D-glyceroyl phosphate + NADH + H+ (R01061, EC 1.2.1.12). Catalysed by glyceraldehyde 3-phosphate dehydrogenase (phosphorylating): ACOJR9_11600, gap (ACOJR9_11635).
4. D-Glyceraldehyde 3-phosphate <=> Glycerone phosphate (R01015, EC 5.3.1.1). Catalysed by triosephosphate isomerase (TIM): tpiA (ACOJR9_10550).
5. D-Glyceraldehyde 3-phosphate + Glycerone phosphate <=> D-Fructose 1,6-bisphosphate. D-Fructose 1,6-bisphosphate <=> Glycerone phosphate + D-Glyceraldehyde 3-phosphate (R01068, EC 4.1.2.13). Catalysed by fructose-bisphosphate aldolase, class I: ACOJR9_03935.
6. D-Fructose 1,6-bisphosphate <=> D-Fructose 6-phosphate. D-Fructose 1,6-bisphosphate + H2O <=> D-Fructose 6-phosphate + Orthophosphate (R00762, EC 3.1.3.11). Catalysed by fructose-1,6-bisphosphatase I: ACOJR9_01405.
7. D-Fructose 6-phosphate + D-Glyceraldehyde 3-phosphate <=> D-Erythrose 4-phosphate + D-Xylulose 5-phosphate. Reaction R01067 (tkt), as in step 8 of module M00004.
8. D-Erythrose 4-phosphate + Glycerone phosphate <=> Sedoheptulose 1,7-bisphosphate. Sedoheptulose 1,7-bisphosphate <=> Glycerone phosphate + D-Erythrose 4-phosphate (R01829, EC 4.1.2.13). Catalysed by fructose-bisphosphate aldolase, class I: ACOJR9_03935.
9. From the product of step 7: D-Erythrose 4-phosphate + D-Fructose 6-phosphate <=> Sedoheptulose 7-phosphate + D-Glyceraldehyde 3-phosphate. Reaction R08575 (tal), as in step 7 of module M00004.
10. From the product of step 8: Sedoheptulose 1,7-bisphosphate <=> Sedoheptulose 7-phosphate. Reaction R01845.
11. Sedoheptulose 7-phosphate + D-Glyceraldehyde 3-phosphate <=> D-Ribose 5-phosphate + D-Xylulose 5-phosphate. Reaction R01641 (tkt), as in step 6 of module M00004.
12. D-Ribose 5-phosphate <=> D-Ribulose 5-phosphate. Reaction R01056 (rpiA), as in step 5 of module M00004.
13. From the product of step 11: D-Xylulose 5-phosphate <=> D-Ribulose 5-phosphate. Reaction R01529 (rpe), as in step 4 of module M00004.
14. D-Ribulose 5-phosphate <=> D-Ribulose 1,5-bisphosphate. ATP + D-Ribulose 5-phosphate <=> ADP + D-Ribulose 1,5-bisphosphate (R01523, EC 2.7.1.19). Catalysed by phosphoribulokinase: ACOJR9_18190.

[Reductive citrate cycle (Arnon-Buchanan cycle) (module M00173, partly present)]
1. Acetyl-CoA <=> Pyruvate. Reaction R01196 or R10866.
2. Pyruvate <=> Phosphoenolpyruvate. ATP + Pyruvate + H2O <=> AMP + Phosphoenolpyruvate + Orthophosphate (R00199, EC 2.7.9.2). Catalysed by pyruvate, water dikinase: ppsA (ACOJR9_10775).
3. Phosphoenolpyruvate <=> Oxaloacetate. Orthophosphate + Oxaloacetate <=> H2O + Phosphoenolpyruvate + CO2 (R00345, EC 4.1.1.31). Catalysed by phosphoenolpyruvate carboxylase: ppc (ACOJR9_16160).
4. Oxaloacetate <=> (S)-Malate. Reaction R00342 (mdh), as in step 8 of module M00982.
5. (S)-Malate <=> Fumarate. Reaction R01082 (ACOJR9_09660, ACOJR9_15255), as in step 7 of module M00982.
6. Fumarate <=> Succinate. Reaction R02164 (sdhA, ACOJR9_09360, sdhD), as in step 6 of module M00982.
7. Succinate <=> Succinyl-CoA. ATP + Succinate + CoA <=> ADP + Orthophosphate + Succinyl-CoA (R00405, EC 6.2.1.5). Catalysed by succinyl-CoA synthetase alpha subunit: sucD (ACOJR9_09380); succinyl-CoA synthetase beta subunit: sucC (ACOJR9_09375).
8. Succinyl-CoA <=> 2-Oxoglutarate. Reaction R01197.
9. 2-Oxoglutarate <=> Isocitrate. Isocitrate + NADP+ <=> 2-Oxoglutarate + CO2 + NADPH + H+ (R00267, EC 1.1.1.42). Catalysed by isocitrate dehydrogenase: ACOJR9_10735.
10. Isocitrate <=> cis-Aconitate. Isocitrate <=> cis-Aconitate + H2O (R01900, EC 4.2.1.3). Catalysed by aconitate hydratase 2 / 2-methylisocitrate dehydratase: ACOJR9_03560; aconitate hydratase A / 2-methylisocitrate dehydratase: acnA.
11. cis-Aconitate <=> Citrate. Citrate <=> cis-Aconitate + H2O (R01325, EC 4.2.1.3). Catalysed by aconitate hydratase 2 / 2-methylisocitrate dehydratase: ACOJR9_03560; aconitate hydratase A / 2-methylisocitrate dehydratase: acnA.
12. Citrate <=> (3S)-Citryl-CoA. Reaction R01322.
13. (3S)-Citryl-CoA <=> Oxaloacetate + Acetyl-CoA. Reaction R00354.

[Formaldehyde assimilation, serine pathway (module M00346, partly present)]
1. Glycine <=> L-Serine. 5,10-Methylenetetrahydrofolate + Glycine + H2O <=> Tetrahydrofolate + L-Serine (R00945, EC 2.1.2.1). Catalysed by glycine hydroxymethyltransferase: glyA (ACOJR9_12755).
2. L-Serine <=> Hydroxypyruvate. L-Serine + Glyoxylate <=> Hydroxypyruvate + Glycine (R00588, EC 2.6.1.45). Catalysed by alanine-glyoxylate transaminase / serine-glyoxylate transaminase / serine-pyruvate transaminase: ACOJR9_09710.
3. Hydroxypyruvate <=> D-Glycerate. Reaction R01388.
4. D-Glycerate <=> 2-Phospho-D-glycerate. Reaction R08572.
5. 2-Phospho-D-glycerate <=> Phosphoenolpyruvate. 2-Phospho-D-glycerate <=> Phosphoenolpyruvate + H2O (R00658, EC 4.2.1.11). Catalysed by enolase 1/2/3: eno (ACOJR9_04535).
6. Phosphoenolpyruvate <=> Oxaloacetate. Reaction R00345 (ppc), as in step 3 of module M00173.
7. Oxaloacetate <=> (S)-Malate. Reaction R00342 (mdh), as in step 8 of module M00982.
8. (S)-Malate <=> L-Malyl-CoA. Reaction R01256.
9. L-Malyl-CoA <=> Glyoxylate. Reaction R00473.
10. Glyoxylate <=> Glycine. Reaction R00588 (ACOJR9_09710), as in step 2 of module M00346.

[Further reactions]
Acetyl-CoA <=> Malonyl-CoA. ATP + Acetyl-CoA + HCO3- <=> ADP + Orthophosphate + Malonyl-CoA (R00742, EC 6.4.1.2). Catalysed by acetyl-CoA carboxylase, biotin carboxylase subunit: accC (ACOJR9_18070); acetyl-CoA carboxylase carboxyl transferase subunit alpha: accA (ACOJR9_04865); acetyl-CoA carboxylase carboxyl transferase subunit beta: accD (ACOJR9_12150); acetyl-CoA carboxylase biotin carboxyl carrier protein: accB (ACOJR9_18065).
3-Hydroxypropionyl-CoA <=> Propenoyl-CoA. 3-Hydroxypropionyl-CoA <=> Propenoyl-CoA + H2O (R03045, EC 4.2.1.17). Catalysed by 3-hydroxyacyl-CoA dehydrogenase / enoyl-CoA hydratase / 3-hydroxybutyryl-CoA epimerase: fadJ (ACOJR9_05995); 3-hydroxyacyl-CoA dehydrogenase / enoyl-CoA hydratase / 3-hydroxybutyryl-CoA epimerase / enoyl-CoA isomerase: fadB (ACOJR9_02915).
Crotonoyl-CoA <=> (S)-3-Hydroxybutanoyl-CoA. (S)-3-Hydroxybutanoyl-CoA <=> Crotonoyl-CoA + H2O (R03026, EC 4.2.1.17). Catalysed by 3-hydroxyacyl-CoA dehydrogenase / enoyl-CoA hydratase / 3-hydroxybutyryl-CoA epimerase: fadJ; 3-hydroxyacyl-CoA dehydrogenase / enoyl-CoA hydratase / 3-hydroxybutyryl-CoA epimerase / enoyl-CoA isomerase: fadB.
(S)-3-Hydroxybutanoyl-CoA <=> Acetoacetyl-CoA. (S)-3-Hydroxybutanoyl-CoA + NAD+ <=> Acetoacetyl-CoA + NADH + H+ (R01975, EC 1.1.1.35). Catalysed by 3-hydroxyacyl-CoA dehydrogenase / enoyl-CoA hydratase / 3-hydroxybutyryl-CoA epimerase: fadJ; 3-hydroxyacyl-CoA dehydrogenase / enoyl-CoA hydratase / 3-hydroxybutyryl-CoA epimerase / enoyl-CoA isomerase: fadB; 3-hydroxyacyl-CoA dehydrogenase: ACOJR9_11225.
Acetoacetyl-CoA <=> Acetyl-CoA. 2 Acetyl-CoA <=> CoA + Acetoacetyl-CoA (R00238, EC 2.3.1.16, 2.3.1.9). Catalysed by acetyl-CoA C-acetyltransferase: ACOJR9_08310; acetyl-CoA acyltransferase: fadA (ACOJR9_02910), fadI (ACOJR9_05990), ACOJR9_11220.
Oxaloacetate + Acetyl-CoA <=> Citrate. Citrate + CoA <=> Acetyl-CoA + H2O + Oxaloacetate (R00351, EC 2.3.3.1, 2.3.3.5). Catalysed by citrate synthase: ACOJR9_09340; 2-methylcitrate synthase: prpC.
Isocitrate <=> Oxalosuccinate. Isocitrate + NADP+ <=> Oxalosuccinate + NADPH + H+ (R01899, EC 1.1.1.42). Catalysed by isocitrate dehydrogenase: ACOJR9_10735.
Oxalosuccinate <=> 2-Oxoglutarate. Oxalosuccinate <=> 2-Oxoglutarate + CO2 (R00268, EC 1.1.1.42). Catalysed by isocitrate dehydrogenase: ACOJR9_10735.
2-Oxoglutarate <=> L-Glutamate. L-Glutamate + NADP+ + H2O <=> 2-Oxoglutarate + Ammonia + NADPH + H+ (R00248, EC 1.4.1.13, 1.4.1.4). Catalysed by glutamate dehydrogenase (NADP+): gdhA (ACOJR9_10515); glutamate synthase (NADPH) large chain: gltB (ACOJR9_15110); glutamate synthase (NADPH) small chain: ACOJR9_15115.
5-Oxopentanoate <=> Glutarate. 5-Oxopentanoate + NAD+ + H2O <=> Glutarate + NADH + H+ (R02401, EC 1.2.1.20). Catalysed by succinate-semialdehyde dehydrogenase / glutarate-semialdehyde dehydrogenase: ACOJR9_18340.
L-Lysine <=> D-Lysine (R00460, EC 5.1.1.10). Catalysed by amino-acid racemase: ACOJR9_18485.
5-Carboxy-2-pentenoyl-CoA <=> (3S)-3-Hydroxyadipyl-CoA. 5-Carboxy-2-pentenoyl-CoA + H2O <=> (3S)-3-Hydroxyadipyl-CoA (R06942, EC 4.2.1.17). Catalysed by 3-hydroxyacyl-CoA dehydrogenase / enoyl-CoA hydratase / 3-hydroxybutyryl-CoA epimerase: fadJ; 3-hydroxyacyl-CoA dehydrogenase / enoyl-CoA hydratase / 3-hydroxybutyryl-CoA epimerase / enoyl-CoA isomerase: fadB.
(3S)-3-Hydroxyadipyl-CoA <=> 3-Oxoadipyl-CoA. (3S)-3-Hydroxyadipyl-CoA + NAD+ <=> 3-Oxoadipyl-CoA + NADH + H+ (R06941, EC 1.1.1.35). Catalysed by 3-hydroxyacyl-CoA dehydrogenase / enoyl-CoA hydratase / 3-hydroxybutyryl-CoA epimerase: fadJ; 3-hydroxyacyl-CoA dehydrogenase / enoyl-CoA hydratase / 3-hydroxybutyryl-CoA epimerase / enoyl-CoA isomerase: fadB.
3-Oxoadipyl-CoA <=> Succinyl-CoA. Succinyl-CoA + Acetyl-CoA <=> CoA + 3-Oxoadipyl-CoA (R00829, EC 2.3.1.16). Catalysed by acetyl-CoA acyltransferase: fadA, fadI, ACOJR9_11220.
Acetate <=> Acetyl-CoA. ATP + Acetate + CoA <=> AMP + Diphosphate + Acetyl-CoA (R00235, EC 6.2.1.1). Catalysed by acetyl-CoA synthetase: acs (ACOJR9_16285).
10-Formyltetrahydrofolate <=> 5,10-Methenyltetrahydrofolate. 5,10-Methenyltetrahydrofolate + H2O <=> 10-Formyltetrahydrofolate + H+ (R01655, EC 3.5.4.9). Catalysed by methylenetetrahydrofolate dehydrogenase (NADP+) / methenyltetrahydrofolate cyclohydrolase: folD (ACOJR9_13065).
5,10-Methenyltetrahydrofolate <=> 5,10-Methylenetetrahydrofolate. 5,10-Methylenetetrahydrofolate + NADP+ <=> 5,10-Methenyltetrahydrofolate + NADPH (R01220, EC 1.5.1.5). Catalysed by methylenetetrahydrofolate dehydrogenase (NADP+) / methenyltetrahydrofolate cyclohydrolase: folD.
5,10-Methylenetetrahydrofolate <=> 5-Methyltetrahydrofolate. 5-Methyltetrahydrofolate + NAD+ <=> 5,10-Methylenetetrahydrofolate + NADH + H+ (R07168, EC 1.5.1.54). Catalysed by methylenetetrahydrofolate reductase (NADH): metF (ACOJR9_17110).
(2R)-3-Sulfolactate <=> 3-Sulfopyruvate. (2R)-3-Sulfolactate + NAD+ <=> 3-Sulfopyruvate + NADH + H+ (R07136, EC 1.1.1.37). Catalysed by malate dehydrogenase: mdh.
L-Aspartate <=> 4-Phospho-L-aspartate. ATP + L-Aspartate <=> ADP + 4-Phospho-L-aspartate (R00480, EC 2.7.2.4). Catalysed by aspartate kinase: lysC (ACOJR9_03595); bifunctional aspartokinase / homoserine dehydrogenase 1: thrA (ACOJR9_14875).
4-Phospho-L-aspartate <=> L-Aspartate 4-semialdehyde. L-Aspartate 4-semialdehyde + Orthophosphate + NADP+ <=> 4-Phospho-L-aspartate + NADPH + H+ (R02291, EC 1.2.1.11). Catalysed by aspartate-semialdehyde dehydrogenase: asd (ACOJR9_06520), ACOJR9_12165.
3-Oxopropanoate <=> Acetyl-CoA. 3-Oxopropanoate + CoA + NAD+ <=> Acetyl-CoA + CO2 + NADH + H+ (R00705, EC 1.2.1.18, 1.2.1.27). Catalysed by malonate-semialdehyde dehydrogenase (acetylating) / methylmalonate-semialdehyde dehydrogenase: ACOJR9_15645.
3-Oxopropanoate <=> Acetyl-CoA. 3-Oxopropanoate + CoA + NADP+ <=> Acetyl-CoA + CO2 + NADPH + H+ (R00706, EC 1.2.1.18). Catalysed by malonate-semialdehyde dehydrogenase (acetylating) / methylmalonate-semialdehyde dehydrogenase: ACOJR9_15645.
D-Fructose 6-phosphate <=> D-Fructose 1,6-bisphosphate. ATP + D-Fructose 6-phosphate <=> ADP + D-Fructose 1,6-bisphosphate (R00756, EC 2.7.1.11). Catalysed by 6-phosphofructokinase 1: ACOJR9_09580.
Oxaloacetate <=> Phosphoenolpyruvate. ATP + Oxaloacetate <=> ADP + Phosphoenolpyruvate + CO2 (R00341, EC 4.1.1.49). Catalysed by phosphoenolpyruvate carboxykinase (ATP): ACOJR9_18220.
(S)-Malate <=> Pyruvate + CO2. (S)-Malate + NADP+ <=> Pyruvate + CO2 + NADPH + H+ (R00216, EC 1.1.1.40). Catalysed by malate dehydrogenase (oxaloacetate-decarboxylating)(NADP+): ACOJR9_17100.
3-(Methylthio)propanoyl-CoA <=> 3-(Methylthio)acryloyl-CoA. 3-(Methylthio)propanoyl-CoA + Acceptor <=> 3-(Methylthio)acryloyl-CoA + Reduced acceptor (R11130, EC 1.3.99.41). Catalysed by 3-(methylsulfanyl)propanoyl-CoA dehydrogenase: ACOJR9_03335, ACOJR9_11215.
Nitrite <=> Ammonia. Ammonia + 3 NAD+ + 2 H2O <=> Nitrite + 3 NADH + 3 H+ (R00787, EC 1.7.1.15). Catalysed by nitrite reductase (NADH) large subunit: nirB (ACOJR9_00510); nitrite reductase (NADH) small subunit: nirD (ACOJR9_00515).
Acetaldehyde <=> Acetate. Acetaldehyde + NAD+ + H2O <=> Acetate + NADH + H+ (R00710, EC 1.2.1.3). Catalysed by aldehyde dehydrogenase (NAD+): ACOJR9_02405.
Fumarate + Acetoacetate <=> 4-Fumarylacetoacetate. Acetoacetate + Fumarate <=> 4-Fumarylacetoacetate + H2O (R01364, EC 3.7.1.2). Catalysed by fumarylacetoacetate (FAA) hydrolase: ACOJR9_05425.
(S)-Malate <=> Glyoxylate. (S)-Malate + CoA <=> Acetyl-CoA + H2O + Glyoxylate (R00472, EC 2.3.3.9). Catalysed by malate synthase: ACOJR9_13375.
Pyruvate <=> Phosphoenolpyruvate. ATP + Pyruvate <=> ADP + Phosphoenolpyruvate (R00200, EC 2.7.1.40). Catalysed by pyruvate kinase: pyk (ACOJR9_11675).
Pyruvate <=> Acetyl-CoA. Pyruvate + CoA + NAD+ <=> Acetyl-CoA + CO2 + NADH + H+ (R00209, EC 1.2.1.104). Catalysed by pyruvate dehydrogenase E1 component: aceE (ACOJR9_14435); dihydrolipoyl dehydrogenase: lpdA (ACOJR9_14425); pyruvate dehydrogenase E2 component (dihydrolipoyllysine-residue acetyltransferase): aceF (ACOJR9_14430).
Succinate semialdehyde <=> Succinate. Succinate semialdehyde + NAD+ + H2O <=> Succinate + NADH + H+ (R00713, EC 1.2.1.16). Catalysed by succinate-semialdehyde dehydrogenase / glutarate-semialdehyde dehydrogenase: ACOJR9_18340.
Succinate semialdehyde <=> Succinate. Succinate semialdehyde + NADP+ + H2O <=> Succinate + NADPH + H+ (R00714, EC 1.2.1.16, 1.2.1.79). Catalysed by succinate-semialdehyde dehydrogenase / glutarate-semialdehyde dehydrogenase: ACOJR9_18340.
L-Glutamate <=> L-Glutamine. 2 L-Glutamate + NADP+ <=> L-Glutamine + 2-Oxoglutarate + NADPH + H+ (R00114, EC 1.4.1.13). Catalysed by glutamate synthase (NADPH) large chain: gltB; glutamate synthase (NADPH) small chain: ACOJR9_15115.
L-Glutamate <=> 2-Oxoglutarate. L-Glutamate + NAD+ + H2O <=> 2-Oxoglutarate + Ammonia + NADH + H+ (R00243, EC 1.4.1.2). Catalysed by glutamate dehydrogenase: ACOJR9_09780.
2-Oxoglutarate <=> Succinyl-CoA. 2-Oxoglutarate + CoA + NAD+ <=> Succinyl-CoA + CO2 + NADH + H+ (R08549, EC 1.2.1.105). Catalysed by 2-oxoglutarate dehydrogenase E1 component: sucA (ACOJR9_09365); dihydrolipoyl dehydrogenase: lpdA; 2-oxoglutarate dehydrogenase E2 component (dihydrolipoamide succinyltransferase): odhB (ACOJR9_09370).
L-Glutamate <=> L-Glutamyl-tRNA(Glu). tRNA(Glu) + L-Glutamate + ATP <=> L-Glutamyl-tRNA(Glu) + Diphosphate + AMP (R05578, EC 6.1.1.17). Catalysed by glutamyl-tRNA synthetase: gltX (ACOJR9_06810).
L-Glutamyl-tRNA(Glu) <=> (S)-4-Amino-5-oxopentanoate. L-Glutamyl-tRNA(Glu) + NADPH + H+ <=> (S)-4-Amino-5-oxopentanoate + tRNA(Glu) + NADP+ (R04109, EC 1.2.1.70). Catalysed by glutamyl-tRNA reductase: hemA (ACOJR9_07440).
